L-cysteine biosynthesis VII (from S-sulfo-L-cysteine) in an organism or community that the file does not name
Subsystem of C_scindens_ATCC35704 (cumbof/muODE), a genome-scale metabolic model of an organism or community that the file does not name. It holds 5 reactions and 3 genes.

- Acetyl-CoA + L-Serine => CoA + O-Acetyl-L-serine in the cytosol. acetyl-CoA:L-serine O-acetyltransferase (EC 2.3.1.30), encoded by CP036170_1_3270. KEGG R00586; MetaNetX MNXR104275.
- O-Acetyl-L-serine + H2S2O3 <=> H+ + Acetate + S-sulfocysteine in the cytosol. O3-Acetyl-L-serine acetate-lyase (adding hydrogen sulfide) (EC 2.5.1.47), encoded by CP036170_1_171 or CP036170_1_2369. KEGG R03132; MetaNetX MNXR95415.
- 2 GSH + Insulin <=> Oxidized glutathione + Insulin dithiol in the cytosol. Glutathione:protein-disulfide oxidoreductase (EC 1.8.4.2), no gene assigned.
- Oxidized glutathione + Protein dithiol <=> 2 GSH + Protein disulfide in the cytosol. Glutathione:protein-disulfide oxidoreductase (EC 1.8.4.2), no gene assigned. KEGG R03915; MetaNetX MNXR100445.
- 2 GSH + glutaredoxin (oxidized) <=> Oxidized glutathione + glutaredoxin (reduced) in the cytosol. glutaredoxin reductase (EC 1.8.4.2), no gene assigned.

Genes: CP036170_1_3270, CP036170_1_171, CP036170_1_2369